Cardiolipin Biosynthesis CL(11:0/15:0/16:0/i-21:0) (PW186047)

Organism: Homo sapiens
Category: Metabolic

Description
Cardiolipin (CL) is an important component of the inner mitochondrial membrane where it constitutes about 20% of the total lipid composition. It is essential for the optimal function of numerous enzymes that are involved in mitochondrial energy metabolism (Wikipedia). Cardiolipin biosynthesis occurs mainly in the mitochondria, but there also exists an alternative synthesis route for CDP-diacylglycerol that takes place in the endoplasmic reticulum. This second route may supplement this pathway. All membrane-localized enzymes are coloured dark green in the image. First, dihydroxyacetone phosphate (or glycerone phosphate) from glycolysis is used by the cytosolic enzyme glycerol-3-phosphate dehydrogenase [NAD(+)] to synthesize sn-glycerol 3-phosphate. Second, the mitochondrial outer membrane enzyme glycerol-3-phosphate acyltransferase esterifies an acyl-group to the sn-1 position of sn-glycerol 3-phosphate to form 1-acyl-sn-glycerol 3-phosphate (lysophosphatidic acid or LPA). Third, the enzyme 1-acyl-sn-glycerol-3-phosphate acyltransferase converts LPA into phosphatidic acid (PA or 1,2-diacyl-sn-glycerol 3-phosphate) by esterifying an acyl-group to the sn-2 position of the glycerol backbone. PA is then transferred to the inner mitochondrial membrane to continue cardiolipin synthesis. Fourth, magnesium-dependent phosphatidate cytidylyltransferase catalyzes the conversion of PA into CDP-diacylglycerol. Fifth, CDP-diacylglycerol--glycerol-3-phosphate 3-phosphatidyltransferase synthesizes phosphatidylglycerophosphate (PGP). Sixth, phosphatidylglycerophosphatase and protein-tyrosine phosphatase dephosphorylates PGP to form phosphatidylglycerol (PG). Last, cardiolipin synthase catalyzes the synthesis of cardiolipin by transferring a phosphatidyl group from a second CDP-diacylglycerol to PG. It requires a divalent metal cation cofactor.

Reactions among these elements
1. Dihydroxyacetone phosphate + NADH => Glycerol 3-phosphate + NAD; catalysed by Glycerol-3-phosphate dehydrogenase [NAD(+)], cytoplasmic (GPD1)

Proteins
Glycerol-3-phosphate dehydrogenase [NAD(+)], cytoplasmic (GPD1, P21695); 1-Acyl-sn-glycerol-3-phosphate acyltransferase epsilon (AGPAT5, Q9NUQ2); Phosphatidate cytidylyltransferase 2 (CDS2, O95674); CDP-diacylglycerol--glycerol-3-phosphate 3-phosphatidyltransferase, mitochondrial (PGS1, Q32NB8); Phosphatidylglycerophosphatase and protein-tyrosine phosphatase 1 (PTPMT1, Q8WUK0); Cardiolipin synthase (CRLS1, Q9UJA2); Glycerol-3-phosphate acyltransferase

Genes in the diagram
GPAM

Metabolites
Coenzyme A; Cytidine monophosphate; Cytidine triphosphate; Dihydroxyacetone phosphate; Glycerol 3-phosphate; Hydrogen Ion; NAD; NADH; Pentadecanoyl-CoA; PG(16:0/16:0); Phosphate; Pyrophosphate; Undecanoyl-CoA; Water

References
PMID 16678169, PMID 21173190, PMID 22409430, PMID 18238778, PMID 16460752